Bile acid metabolism in Streptococcus agalactiae MRI Z1 205
Subsystem of AGORA2 Streptococcus agalactiae MRI Z1 205, a genome-scale metabolic model of Streptococcus agalactiae MRI Z1 205, version 2.01. It holds 4 reactions and 8 genes.

reaction | equation | compartment | EC | gene rule | PMID
7alpha,12alpha-dihydroxy-3-oxochol-4-enoate hydro-lyase | 7alpha,12alpha-Dihydroxy-3-oxochol-4-enoate ⇌ H2O + 12alpha-Hydroxy-3-oxochola-4,6-dienoate | cytosol | - | WP_000022830.1 | -
Glycodeoxycholate hydrolysis by bile salt hydrolase (EC 3.5.1.24) | Glycodeoxycholic Acid + H2O → deoxycholic acid + Glycine + H+ | extracellular space | - | WP_000842267.1 or SAG0118_RS0103210 or QOR44_RS00735 [WP_001231504.1] or SAG0118_RS0110920 or WP_001254339.1 or SAG0118_RS0100580 | -
rxn03289 | 3alpha,7alpha,12alpha,24-Tetrahydroxy-5beta-cholestanoyl-CoA + NAD+ ⇌ 3alpha,7alpha,12alpha-trihydroxy-24-oxo-5beta-cholestan-26-oyl-CoA(4-) + H+ + NADH | cytosol | - | SAG0118_RS0108855 | -
Taurodeoxycholate hydrolysis by bile salt hydrolase (EC 3.5.1.24) | H2O + Taurodeoxycholic acid → deoxycholic acid + Taurine | extracellular space | - | SAG0118_RS0103210 or QOR44_RS00735 [WP_001231504.1] or WP_000842267.1 or WP_001254339.1 or SAG0118_RS0110920 or SAG0118_RS0100580 | -